# De Novo Triacylglycerol Biosynthesis TG(14:0/22:0/20:3(8Z,11Z,14Z)) (SMP0032506, PW033406)

Organism: Homo sapiens
Category: Metabolite Pathway / Metabolic

## Summary
A triglyceride (TG, triacylglycerol, TAG, or triacylglyceride) is an ester derived from glycerol and three fatty acids. Triglycerides are the main constituents of body fat in humans and other animals, as well as vegetable fat. They are also present in the blood to enable the bidirectional transference of adipose fat and blood glucose from the liver, and are a major component of human skin oils. (Wikipedia) De novo biosynthesis of triglycerides is also known as the phosphatidic acid pathway, and it is mainly associated with the liver and adipose tissue. All membrane-localized enzymes are coloured dark green in the image. First, dihydroxyacetone phosphate (or glycerone phosphate) from glycolysis is used by the cytosolic enzyme glycerol-3-phosphate dehydrogenase [NAD(+)] to synthesize sn-glycerol 3-phosphate. Second, the mitochondrial outer membrane enzyme glycerol-3-phosphate acyltransferase esterifies an acyl-group to the sn-1 position of sn-glycerol 3-phosphate to form 1-acyl-sn-glycerol 3-phosphate (lysophosphatidic acid or LPA). The next three steps are localized to the endoplasmic reticulum membrane. The enzyme 1-acyl-sn-glycerol-3-phosphate acyltransferase converts LPA into phosphatidic acid (1,2-diacyl-sn-glycerol 3-phosphate) by esterifying an acyl-group to the sn-2 position of the glycerol backbone. Next, magnesium-dependent phosphatidate phosphatase catalyzes the conversion of phosphatidic acid into diacylglycerol. Last, the enzyme diacylglycerol O-acyltransferase synthesizes triacylglycerol from diacylglycerol and a fatty acyl-CoA.

## Reactions and transport
1. NADH + Dihydroxyacetone phosphate + Hydrogen Ion => NAD + Glycerol 3-phosphate; catalysed by Glycerol-3-phosphate dehydrogenase [NAD(+)], cytoplasmic (GPD1)
2. Tetradecanoyl-CoA + Glycerol 3-phosphate => Coenzyme A + LPA(14:0/0:0); catalysed by Glycerol-3-phosphate acyltransferase 1, mitochondrial (GPAM)
3. LPA(14:0/0:0) + Docosanoyl-CoA => Coenzyme A + PA(14:0/22:0); catalysed by 1-acyl-sn-glycerol-3-phosphate acyltransferase alpha (AGPAT1)
4. Water + PA(14:0/22:0) => DG(14:0/22:0/0:0) + Phosphate; catalysed by Phosphatidate phosphatase LPIN1 (LPIN1)
5. DG(14:0/22:0/0:0) + Dihomo-gamma-Linolenoyl-CoA => TG(14:0/22:0/20:3(8Z,11Z,14Z)) + Coenzyme A; catalysed by Diacylglycerol O-acyltransferase 1 (DGAT1)

## Linked pathways
Glycolysis via Dihydroxyacetone phosphate

## Proteins
Glycerol-3-phosphate acyltransferase 1, mitochondrial (GPAM, Q9HCL2); Glycerol-3-phosphate dehydrogenase [NAD(+)], cytoplasmic (GPD1, P21695); 1-acyl-sn-glycerol-3-phosphate acyltransferase alpha (AGPAT1, Q99943); Diacylglycerol O-acyltransferase 1 (DGAT1, O75907); Phosphatidate phosphatase LPIN1 (LPIN1, Q14693)

## Metabolites
Coenzyme A; DG(14:0/22:0/0:0); Dihomo-gamma-Linolenoyl-CoA; Dihydroxyacetone phosphate; Docosanoyl-CoA; Glycerol 3-phosphate; Hydrogen Ion; LPA(14:0/0:0); NAD; NADH; PA(14:0/22:0); Phosphate; TG(14:0/22:0/20:3(8Z,11Z,14Z)); Tetradecanoyl-CoA; Water

## References
PMID 18238778, PMID 21873652, PMID 16214399, PMID 8944226, PMID 24549054, PMID 7772607, PMID 14702039, PMID 17974005